Path2Models BMID000000142342: Amino sugar and nucleotide sugar metabolism
Organism: Lactobacillus helveticus (strain H10)
27 reactions and 26 genes.
The model assigns no subsystems; reactions are grouped by the KEGG pathway of their KEGG reaction, so a group may be only a fragment of its pathway. Arrows are two-way because the pipeline did not curate directions.

- UDP-D-glucose(2-) ⇌ UDP-alpha-D-galactose in the intracellular. UDP-glucose 4-epimerase (EC 5.1.3.2), encoded by LBHH_0617. KEGG R00291.
- alpha-D-galactose 1-phosphate(2-) + UDP-D-glucose(2-) ⇌ alpha-D-glucose 1-phosphate(2-) + UDP-alpha-D-galactose in the intracellular. UDP-glucose:alpha-D-galactose-1-phosphate uridylyltransferase (EC 2.7.7.12), encoded by LBHH_0636. KEGG R00955.
- alpha-D-glucose 6-phosphate(2-) ⇌ alpha-D-glucose 1-phosphate(2-) in the intracellular. alpha-D-Glucose 1-phosphate 1,6-phosphomutase (EC 5.4.2.10, 5.4.2.2, 5.4.2.5, 5.4.2.6, 5.4.2.8), encoded by LBHH_1433. KEGG R00959.
- H(+) + diphosphate(3-) + UDP-D-glucose(2-) ⇌ H(+) + UTP (3-) + alpha-D-glucose 1-phosphate(2-) in the intracellular. UTP:alpha-D-glucose-1-phosphate uridylyltransferase (EC 2.7.7.9), encoded by LBHH_1493 or LBHH_1733. KEGG R00289.
- H(+) + ATP + alpha-D-glucose 1-phosphate(2-) ⇌ diphosphate(3-) + ADP-D-glucose in the intracellular. ATP:alpha-D-glucose-1-phosphate adenylyltransferase (EC 2.7.7.27), encoded by LBHH_1434. KEGG R00948.
- H(+) + diphosphate(3-) + UDP-N-acetyl-alpha-D-glucosamine(2-) ⇌ H(+) + UTP (3-) + N-acetyl-alpha-D-glucosamine 1-phosphate(2-) in the intracellular. UTP:N-acetyl-alpha-D-glucosamine-1-phosphate uridylyltransferase (EC 2.7.7.23), encoded by LBHH_0217. KEGG R00416.
- H(+) + CoA + N-acetyl-alpha-D-glucosamine 1-phosphate(2-) ⇌ acetyl-CoA(4-) + alpha-D-glucosamine 1-phosphate(1-) in the intracellular. Acetyl-CoA:D-glucosamine-1-phosphate N-acetyltransferase (EC 2.3.1.157), encoded by LBHH_0217. KEGG R05332.
- H(+) + CoA + N-acetyl-D-glucosamine 6-phosphate ⇌ acetyl-CoA(4-) + 2-ammonio-2-deoxy-D-glucopyranose 6-phosphate(1-) in the intracellular. acetyl-CoA:D-glucosamine-6-phosphate N-acetyltransferase (EC 2.3.1.4), encoded by LBHH_1616. KEGG R02058.
- L-glutamine zwitterion + beta-D-fructofuranose 6-phosphate(2-) ⇌ 2-ammonio-2-deoxy-D-glucopyranose 6-phosphate(1-) + L-glutamate in the intracellular. L-glutamine:D-fructose-6-phosphate isomerase (deaminating) (EC 2.6.1.16), encoded by LBHH_1635 or LBHH_0130 or LBHH_2004. KEGG R00768.
- H2O + 2-ammonio-2-deoxy-D-glucopyranose 6-phosphate(1-) ⇌ NH4(+) + beta-D-fructofuranose 6-phosphate(2-) in the intracellular. D-glucosamine-6-phosphate aminohydrolase (ketol isomerizing) (EC 3.5.99.6), encoded by LBHH_2004 or LBHH_0130 or LBHH_1635. KEGG R00765.
- beta-D-fructofuranose 6-phosphate(2-) ⇌ alpha-D-glucose 6-phosphate(2-) in the intracellular. alpha-D-Glucose 6-phosphate ketol-isomerase (EC 5.3.1.9), encoded by LBHH_1369. KEGG R02740.
- 2 H(+) + alpha-D-glucose 6-phosphate(2-) + Protein histidine ⇌ D-glucopyranose + Protein N(pi)-phospho-L-histidine in the intracellular. Protein-N(pai)-phosphohistidine:sugar N(pai)-phosphotransferase (EC 2.7.1.69), encoded by LBHH_1508. KEGG R02738.
- 2 H(+) + D-mannopyranose 6-phosphate(2-) + Protein histidine ⇌ D-mannopyranose + Protein N(pi)-phospho-L-histidine in the intracellular. Protein-N(pai)-phosphohistidine:sugar N(pai)-phosphotransferase (EC 2.7.1.69), encoded by LBHH_1562 or LBHH_1563 or LBHH_1641 or LBHH_1642 or LBHH_1643. KEGG R02630.
- 2 H(+) + N-acetyl-beta-muramate 6-phosphate + Protein histidine ⇌ N-acetylmuramate + Protein N(pi)-phospho-L-histidine in the intracellular. Protein-N(pai)-phosphohistidine:sugar N(pai)-phosphotransferase (EC 2.7.1.69), encoded by LBHH_1508. KEGG R08559.
- H(+) + D-mannopyranose 6-phosphate(2-) + ADP ⇌ D-mannopyranose + ATP in the intracellular. ATP:D-mannose 6-phosphotransferase (EC 2.7.1.1, 2.7.1.7), encoded by LBHH_1562 or LBHH_1563 or LBHH_1641 or LBHH_1642 or LBHH_1643. KEGG R01326.
- H(+) + ADP + beta-D-fructofuranose 6-phosphate(2-) ⇌ beta-D-fructofuranose + ATP in the intracellular. ATP:D-fructose 6-phosphotransferase (EC 2.7.1.1, 2.7.1.4), encoded by LBHH_0023. KEGG R00760, R00867.
- beta-D-fructofuranose 6-phosphate(2-) ⇌ D-mannopyranose 6-phosphate(2-) in the intracellular. D-mannose-6-phosphate aldose-ketose-isomerase (EC 5.3.1.8), encoded by LBHH_1376. KEGG R00772, R01819.
- H2O + N-acetyl-D-glucosamine 6-phosphate ⇌ acetate + 2-ammonio-2-deoxy-D-glucopyranose 6-phosphate(1-) in the intracellular. N-Acetyl-D-glucosamine-6-phosphate amidohydrolase (EC 3.5.1.25), encoded by LBHH_1616. KEGG R02059.
- alpha-D-glucosamine 1-phosphate(1-) ⇌ 2-ammonio-2-deoxy-D-glucopyranose 6-phosphate(1-) in the intracellular. D-Glucosamine 1-phosphate 1,6-phosphomutase (EC 5.4.2.10, 5.4.2.2), encoded by LBHH_1401. KEGG R02060.
- H(+) + diphosphate(3-) + UDP-alpha-D-galactose ⇌ H(+) + UTP (3-) + alpha-D-galactose 1-phosphate(2-) in the intracellular. UTP:alpha-D-galactose-1-phosphate uridylyltransferase (EC 2.7.7.10), encoded by LBHH_0636. KEGG R00502.
- H(+) + alpha-D-galactose 1-phosphate(2-) + ADP ⇌ ATP + D-galactopyranose in the intracellular. ATP:D-galactose 1-phosphotransferase (EC 2.7.1.6), encoded by LBHH_0635. KEGG R01092.
- H2O + UDP-N-acetyl-alpha-D-glucosamine(2-) ⇌ H(+) + UDP + N-acetyl-alpha-D-mannosamine in the intracellular. UDP-N-acetyl-D-glucosamine 2-epimerase (EC 3.2.1.-, 3.2.1.183, 5.1.3.14), encoded by LBHH_1498. KEGG R00414.
- UDP-N-acetyl-alpha-D-glucosamine(2-) ⇌ UDP-N-acetyl-alpha-D-mannosamine in the intracellular. UDP-N-acetyl-D-glucosamine 2-epimerase (EC 5.1.3.14), encoded by LBHH_1498. KEGG R00420.
- UDP-N-acetyl-alpha-D-glucosamine(2-) + phosphoenolpyruvate ⇌ UDP-N-acetyl-3-O-(1-carboxylatovinyl)-alpha-D-glucosamine + phosphate in the intracellular. Phosphoenolpyruvate:UDP-N-acetyl-D-glucosamine 1-carboxyvinyl-transferase (EC 2.5.1.7), encoded by LBHH_0228. KEGG R00660.
- H(+) + NADH(2-) + UDP-N-acetyl-3-O-(1-carboxylatovinyl)-alpha-D-glucosamine ⇌ UDP-N-acetyl-alpha-D-muramate + NAD(+) in the intracellular. UDP-N-acetylmuramate:NADP+ oxidoreductase (EC 1.1.1.158), encoded by LBHH_1408. KEGG R03191.
- H(+) + UDP-N-acetyl-3-O-(1-carboxylatovinyl)-alpha-D-glucosamine + NADPH ⇌ NADP(+) + UDP-N-acetyl-alpha-D-muramate in the intracellular. UDP-N-acetylmuramate:NADP+ oxidoreductase (EC 1.1.1.158), encoded by LBHH_1408. KEGG R03192.
- (R)-lactate + N-acetyl-D-glucosamine 6-phosphate ⇌ N-acetyl-beta-muramate 6-phosphate + H2O in the intracellular. N-acetylmuramate 6-phosphate hydro-lyase (N-acetyl-D-glucosamine 6-phosphate forming) (EC 4.2.1.126), encoded by LBHH_2008. KEGG R08555.

Genes: LBHH_1508, LBHH_1369, LBHH_1433, LBHH_1493, LBHH_1733, LBHH_1562, LBHH_1563, LBHH_1641, LBHH_1642, LBHH_1643, LBHH_0023, LBHH_1376, LBHH_0617, LBHH_0636, LBHH_0635, LBHH_1635, LBHH_0130, LBHH_2004, LBHH_1434, LBHH_0217, LBHH_1498, LBHH_1616, LBHH_1401, LBHH_0228, LBHH_1408, LBHH_2008